Bacteroides ovatus SD CC 2a (cgj-tang/MAMBO_MCMC_run): Butanoate metabolism
Organism: Bacteroides xylanisolvens SD CC 2a
3 reactions and 6 genes.
The model file names no subsystems; reactions are grouped by the subsystem or pathway that their identifiers have in BiGG, VMH, KEGG or MetaCyc, so a group may be only a fragment of its pathway.

- (R)-Acetoin + CoA + NAD+ ⇌ acetaldehyde + Acetyl-CoA + H+ + NADH in the cytosol. acetoin dehydrogenase complex (EC 2.3.1.190), encoded by 0000000.0.peg.2575 [g52] and 0000000.0.peg.2576 [g53] and 0000000.0.peg.2578 [g54].
- ATP + butyrate ⇌ ADP + Butanoyl phosphate in the cytosol. Butyrate kinase, reversible (EC 2.7.2.7), encoded by 0000000.0.peg.4212 [g183] and 0000000.0.peg.4213 [g184].
- Butanoyl-CoA + phosphate ⇌ Butanoyl phosphate + CoA in the cytosol. Phosphate butyryltransferase (EC 2.3.1.19), encoded by 0000000.0.peg.4214 [g587].

Genes: 0000000.0.peg.2575, 0000000.0.peg.2576, 0000000.0.peg.2578, 0000000.0.peg.4212, 0000000.0.peg.4213, 0000000.0.peg.4214